Reactions with no subsystem in Saccharomyces cerevisiae S288C (part 24 of 120)
Subsystem of modelSCE_galactosidase (edkerk/pcSecYeastSpecies), a genome-scale metabolic model of Saccharomyces cerevisiae S288C. It holds 21264 reactions and 874 genes.

reaction | equation | compartment | EC | gene rule | PMID
YBR295W_ER no real function3 | YBR295W_misf_G1 → YBR295W_misf_G2 | endoplasmic reticulum | - | - | -
YBR295W_ER no real function4 | YBR295W_misf_G2 → YBR295W_misf_G3 | endoplasmic reticulum | - | - | -
YBR295W_GPImisfoldII | YBR295W_misf_G3 → YBR295W_misf_G4 | endoplasmic reticulum | - | - | -
YBR295W_Survaliancecplx formation of misfoled protein_Yos9p_Hrd3p_Hrd1p_Usa1p_Der1p | YBR295W_misf_G4 → YBR295W_misf_G5 | endoplasmic reticulum | - | - | -
YBR295W_cycle_accumulation | YBR295W_misf → YBR295W_misf2 | endoplasmic reticulum | - | - | -
YBR295W cycle accumulation sec acc kar2p complex | 300 H2O + 300 ATP + YBR295W_misf2 → 300 H+ + 300 phosphate + 300 ADP + YBR295W_misfolding_acc | endoplasmic reticulum | - | - | -
YBR295W ERAD sec Dsk2p Rad23p Uba1p complex | YBR295W_misf_G6 → YBR295W_misfolding | cytoplasm | - | - | -
YBR295W_degradation_misfolding_c | YBR295W_misfolding → YBR295W_subunit | cytoplasm | - | - | -
r_YBR295W_subunit_degradation | 1580 H2O + 1580 ATP + YBR295W_subunit → 1580 H+ + 1580 phosphate + 76 L-glutamate + 20 L-methionine + 75 L-alanine + 31 L-glutamine + 1580 ADP + 54 L-aspartate + 88 L-glycine + 55 L-arginine + 51 L-asparagine + 136 L-serine + 42 L-cysteine + 29 L-histidine + 95 L-isoleucine + 34 L-proline + 80 L-threonine + 6 L-tryptophan + 24 L-tyrosine + 96 L-leucine + 77 L-lysine + 39 L-phenylalanine + 109 L-valine | cytoplasm | - | - | -
YBR295W_COPII_TransM_ERGL1B_sec_Sec12p_Sar1p_Sec23p_Sec24p_Bet1p_Bos1p_complex Pre budding complex forming for soluble proteins | H2O + GTP + YBR295W → H+ + phosphate + GDP + YBR295W_COP_coated | endoplasmic reticulum | - | - | -
YBR295W Mature | YBR295W → YBR295W_mature | Golgi | - | - | -
YBR296C ERAD misfold sec Kar2p complex | 14 H2O + 14 ATP + YBR296C → 14 H+ + 14 phosphate + 14 ADP + YBR296C_misf | endoplasmic reticulum | - | - | -
YBR296C_ERAD2B | YBR296C_misf → YBR296C_misf_G1 | endoplasmic reticulum | - | - | -
YBR296C_ER no real function3 | YBR296C_misf_G1 → YBR296C_misf_G2 | endoplasmic reticulum | - | - | -
YBR296C_ER no real function4 | YBR296C_misf_G2 → YBR296C_misf_G3 | endoplasmic reticulum | - | - | -
YBR296C_GPImisfoldII | YBR296C_misf_G3 → YBR296C_misf_G4 | endoplasmic reticulum | - | - | -
YBR296C_Survaliancecplx formation of misfoled protein_Yos9p_Hrd3p_Hrd1p_Usa1p_Der1p | YBR296C_misf_G4 → YBR296C_misf_G5 | endoplasmic reticulum | - | - | -
YBR296C_cycle_accumulation | YBR296C_misf → YBR296C_misf2 | endoplasmic reticulum | - | - | -
YBR296C cycle accumulation sec acc kar2p complex | 140 H2O + 140 ATP + YBR296C_misf2 → 140 H+ + 140 phosphate + 140 ADP + YBR296C_misfolding_acc | endoplasmic reticulum | - | - | -
YBR296C ERAD sec Dsk2p Rad23p Uba1p complex | YBR296C_misf_G6 → YBR296C_misfolding | cytoplasm | - | - | -
YBR296C_degradation_misfolding_c | YBR296C_misfolding → YBR296C_subunit | cytoplasm | - | - | -
r_YBR296C_subunit_degradation | 718 H2O + 718 ATP + YBR296C_subunit → 718 H+ + 718 phosphate + 20 L-glutamate + 14 L-methionine + 50 L-alanine + 14 L-glutamine + 718 ADP + 22 L-aspartate + 46 L-glycine + 16 L-arginine + 26 L-asparagine + 48 L-serine + 5 L-cysteine + 6 L-histidine + 51 L-isoleucine + 18 L-proline + 38 L-threonine + 18 L-tryptophan + 18 L-tyrosine + 50 L-leucine + 24 L-lysine + 23 L-phenylalanine + 47 L-valine | cytoplasm | - | - | -
YBR296C_COPII_TransM_ERGL1B_sec_Sec12p_Sar1p_Sec23p_Sec24p_Bet1p_Bos1p_complex Pre budding complex forming for soluble proteins | H2O + GTP + YBR296C → H+ + phosphate + GDP + YBR296C_COP_coated | endoplasmic reticulum | - | - | -
YBR296C Mature | YBR296C → YBR296C_mature | Golgi | - | - | -
YBR298C ERAD misfold sec Kar2p complex | 15 H2O + 15 ATP + YBR298C → 15 H+ + 15 phosphate + 15 ADP + YBR298C_misf | endoplasmic reticulum | - | - | -
YBR298C_ERAD2B | YBR298C_misf → YBR298C_misf_G1 | endoplasmic reticulum | - | - | -
YBR298C_ER no real function3 | YBR298C_misf_G1 → YBR298C_misf_G2 | endoplasmic reticulum | - | - | -
YBR298C_ER no real function4 | YBR298C_misf_G2 → YBR298C_misf_G3 | endoplasmic reticulum | - | - | -
YBR298C_GPImisfoldII | YBR298C_misf_G3 → YBR298C_misf_G4 | endoplasmic reticulum | - | - | -
YBR298C_Survaliancecplx formation of misfoled protein_Yos9p_Hrd3p_Hrd1p_Usa1p_Der1p | YBR298C_misf_G4 → YBR298C_misf_G5 | endoplasmic reticulum | - | - | -
YBR298C_cycle_accumulation | YBR298C_misf → YBR298C_misf2 | endoplasmic reticulum | - | - | -
YBR298C cycle accumulation sec acc kar2p complex | 150 H2O + 150 ATP + YBR298C_misf2 → 150 H+ + 150 phosphate + 150 ADP + YBR298C_misfolding_acc | endoplasmic reticulum | - | - | -
YBR298C ERAD sec Dsk2p Rad23p Uba1p complex | YBR298C_misf_G6 → YBR298C_misfolding | cytoplasm | - | - | -
YBR298C_degradation_misfolding_c | YBR298C_misfolding → YBR298C_subunit | cytoplasm | - | - | -
r_YBR298C_subunit_degradation | 798 H2O + 798 ATP + YBR298C_subunit → 798 H+ + 798 phosphate + 36 L-glutamate + 19 L-methionine + 56 L-alanine + 18 L-glutamine + 798 ADP + 26 L-aspartate + 49 L-glycine + 21 L-arginine + 25 L-asparagine + 44 L-serine + 18 L-cysteine + 3 L-histidine + 40 L-isoleucine + 21 L-proline + 32 L-threonine + 16 L-tryptophan + 26 L-tyrosine + 62 L-leucine + 36 L-lysine + 34 L-phenylalanine + 33 L-valine | cytoplasm | - | - | -
YBR298C_COPII_TransM_ERGL1B_sec_Sec12p_Sar1p_Sec23p_Sec24p_Bet1p_Bos1p_complex Pre budding complex forming for soluble proteins | H2O + GTP + YBR298C → H+ + phosphate + GDP + YBR298C_COP_coated | endoplasmic reticulum | - | - | -
YBR298C Mature | YBR298C → YBR298C_mature | Golgi | - | - | -
YBR299W ERAD misfold sec Kar2p complex | 15 H2O + 15 ATP + YBR299W → 15 H+ + 15 phosphate + 15 ADP + YBR299W_misf | endoplasmic reticulum | - | - | -
YBR299W_ERAD2B | YBR299W_misf → YBR299W_misf_G1 | endoplasmic reticulum | - | - | -
YBR299W_ER no real function3 | YBR299W_misf_G1 → YBR299W_misf_G2 | endoplasmic reticulum | - | - | -
YBR299W_ER no real function4 | YBR299W_misf_G2 → YBR299W_misf_G3 | endoplasmic reticulum | - | - | -
YBR299W_GPImisfoldII | YBR299W_misf_G3 → YBR299W_misf_G4 | endoplasmic reticulum | - | - | -
YBR299W_Survaliancecplx formation of misfoled protein_Yos9p_Hrd3p_Hrd1p_Usa1p_Der1p | YBR299W_misf_G4 → YBR299W_misf_G5 | endoplasmic reticulum | - | - | -
YBR299W_cycle_accumulation | YBR299W_misf → YBR299W_misf2 | endoplasmic reticulum | - | - | -
YBR299W cycle accumulation sec acc kar2p complex | 150 H2O + 150 ATP + YBR299W_misf2 → 150 H+ + 150 phosphate + 150 ADP + YBR299W_misfolding_acc | endoplasmic reticulum | - | - | -
YBR299W ERAD sec Dsk2p Rad23p Uba1p complex | YBR299W_misf_G6 → YBR299W_misfolding | cytoplasm | - | - | -
YBR299W_degradation_misfolding_c | YBR299W_misfolding → YBR299W_subunit | cytoplasm | - | - | -
r_YBR299W_subunit_degradation | 759 H2O + 759 ATP + YBR299W_subunit → 759 H+ + 759 phosphate + 43 L-glutamate + 9 L-methionine + 25 L-alanine + 17 L-glutamine + 759 ADP + 45 L-aspartate + 37 L-glycine + 26 L-arginine + 29 L-asparagine + 44 L-serine + 5 L-cysteine + 14 L-histidine + 35 L-isoleucine + 28 L-proline + 33 L-threonine + 20 L-tryptophan + 26 L-tyrosine + 38 L-leucine + 46 L-lysine + 42 L-phenylalanine + 23 L-valine | cytoplasm | - | - | -
YBR299W_s_COPII_normal_ERGL1A_sec_Sec12p_Sar1p_Sec23p_Sec24p_Erv29p_Bet1p_Bos1p_complex Pre budding complex forming for soluble proteins | H2O + GTP + YBR299W → H+ + phosphate + GDP + YBR299W_COP_coated | endoplasmic reticulum | - | - | -
YBR299W Mature | YBR299W → YBR299W_mature | Golgi | - | - | -
YCL004W folding into m | YCL004W_peptide → YCL004W_folding | mitochondrion | - | - | -
YCL004W Misfolding | YCL004W_folding → YCL004W_misfolding | mitochondrion | - | - | -
YCL004W Misfolding | YCL004W_misfolding → YCL004W_subunit | mitochondrion | - | - | -
YCL005W A ERAD misfold sec Kar2p complex | 2 H2O + 2 ATP + YCL005W_A → 2 H+ + 2 phosphate + 2 ADP + YCL005W_A_misf | endoplasmic reticulum | - | - | -
YCL005W_A_ERAD2B | YCL005W_A_misf → YCL005W_A_misf_G1 | endoplasmic reticulum | - | - | -
YCL005W_A_ER no real function3 | YCL005W_A_misf_G1 → YCL005W_A_misf_G2 | endoplasmic reticulum | - | - | -
YCL005W_A_ER no real function4 | YCL005W_A_misf_G2 → YCL005W_A_misf_G3 | endoplasmic reticulum | - | - | -
YCL005W A GPImisfoldII | YCL005W_A_misf_G3 → YCL005W_A_misf_G4 | endoplasmic reticulum | - | - | -
YCL005W_A_Survaliancecplx formation of misfoled protein_Yos9p_Hrd3p_Hrd1p_Usa1p_Der1p | YCL005W_A_misf_G4 → YCL005W_A_misf_G5 | endoplasmic reticulum | - | - | -
YCL005W_A_cycle_accumulation | YCL005W_A_misf → YCL005W_A_misf2 | endoplasmic reticulum | - | - | -
YCL005W A cycle accumulation sec acc kar2p complex | 20 H2O + 20 ATP + YCL005W_A_misf2 → 20 H+ + 20 phosphate + 20 ADP + YCL005W_A_misfolding_acc | endoplasmic reticulum | - | - | -
YCL005W A ERAD sec Dsk2p Rad23p Uba1p complex | YCL005W_A_misf_G6 → YCL005W_A_misfolding | cytoplasm | - | - | -
YCL005W_A_degradation_misfolding_c | YCL005W_A_misfolding → YCL005W_A_subunit | cytoplasm | - | - | -
r_YCL005W_A_subunit_degradation | 67 H2O + 67 ATP + YCL005W_A_subunit → 67 H+ + 67 phosphate + 2 L-glutamate + 5 L-methionine + 6 L-alanine + 2 L-glutamine + 67 ADP + L-aspartate + 4 L-arginine + 2 L-asparagine + 2 L-serine + L-cysteine + L-histidine + 3 L-isoleucine + 4 L-proline + 3 L-threonine + 3 L-tryptophan + 7 L-leucine + L-lysine + 3 L-phenylalanine + 3 L-valine | cytoplasm | - | - | -
YCL005W_A_COPII_TransM_ERGL1B_sec_Sec12p_Sar1p_Sec23p_Sec24p_Bet1p_Bos1p_complex Pre budding complex forming for soluble proteins | H2O + GTP + YCL005W_A → H+ + phosphate + GDP + YCL005W_A_COP_coated | endoplasmic reticulum | - | - | -
YCL005W_A Mature | YCL005W_A → YCL005W_A_mature | Golgi | - | - | -
YCL009C folding into m | YCL009C_peptide → YCL009C_folding | mitochondrion | - | - | -
YCL009C Misfolding | YCL009C_folding → YCL009C_misfolding | mitochondrion | - | - | -
YCL009C Misfolding | YCL009C_misfolding → YCL009C_subunit | mitochondrion | - | - | -
YCL017C folding into m | YCL017C_peptide → YCL017C_folding | mitochondrion | - | - | -
YCL017C Misfolding | YCL017C_folding → YCL017C_misfolding | mitochondrion | - | - | -
YCL017C Misfolding | YCL017C_misfolding → YCL017C_subunit | mitochondrion | - | - | -
YCL025C ERAD misfold sec Kar2p complex | 16 H2O + 16 ATP + YCL025C → 16 H+ + 16 phosphate + 16 ADP + YCL025C_misf | endoplasmic reticulum | - | - | -
YCL025C_ERAD2B | YCL025C_misf → YCL025C_misf_G1 | endoplasmic reticulum | - | - | -
YCL025C_ER no real function3 | YCL025C_misf_G1 → YCL025C_misf_G2 | endoplasmic reticulum | - | - | -
YCL025C_ER no real function4 | YCL025C_misf_G2 → YCL025C_misf_G3 | endoplasmic reticulum | - | - | -
YCL025C_GPImisfoldII | YCL025C_misf_G3 → YCL025C_misf_G4 | endoplasmic reticulum | - | - | -
YCL025C_Survaliancecplx formation of misfoled protein_Yos9p_Hrd3p_Hrd1p_Usa1p_Der1p | YCL025C_misf_G4 → YCL025C_misf_G5 | endoplasmic reticulum | - | - | -
YCL025C_cycle_accumulation | YCL025C_misf → YCL025C_misf2 | endoplasmic reticulum | - | - | -
YCL025C cycle accumulation sec acc kar2p complex | 160 H2O + 160 ATP + YCL025C_misf2 → 160 H+ + 160 phosphate + 160 ADP + YCL025C_misfolding_acc | endoplasmic reticulum | - | - | -
YCL025C ERAD sec Dsk2p Rad23p Uba1p complex | YCL025C_misf_G6 → YCL025C_misfolding | cytoplasm | - | - | -
YCL025C_degradation_misfolding_c | YCL025C_misfolding → YCL025C_subunit | cytoplasm | - | - | -
r_YCL025C_subunit_degradation | 822 H2O + 822 ATP + YCL025C_subunit → 822 H+ + 822 phosphate + 29 L-glutamate + 16 L-methionine + 63 L-alanine + 23 L-glutamine + 822 ADP + 25 L-aspartate + 56 L-glycine + 24 L-arginine + 22 L-asparagine + 47 L-serine + 11 L-cysteine + 13 L-histidine + 52 L-isoleucine + 21 L-proline + 30 L-threonine + 12 L-tryptophan + 25 L-tyrosine + 60 L-leucine + 27 L-lysine + 40 L-phenylalanine + 38 L-valine | cytoplasm | - | - | -
YCL025C_COPII_TransM_ERGL1B_sec_Sec12p_Sar1p_Sec23p_Sec24p_Bet1p_Bos1p_complex Pre budding complex forming for soluble proteins | H2O + GTP + YCL025C → H+ + phosphate + GDP + YCL025C_COP_coated | endoplasmic reticulum | - | - | -
YCL025C Mature | YCL025C → YCL025C_mature | Golgi | - | - | -
YCL035C_DSB_PDI_BIP_NEFS_complex Formation of folding complex with Kar2ATP and disulfide bond formation | 2.775 H2O + 2.775 ATP + YCL035C → 2.775 H+ + 2.775 phosphate + 2.775 ADP + YCL035C_Kar2ATPcplx | endoplasmic reticulum | - | - | -
YCL035C_DSB_PDI_II_PDI1_ERV2_Ero1p_complex Formation of folding complex with Kar2ATP and disulfide bond formation | PDI-ox + YCL035C_Kar2ATPcplx → PDI + YCL035C_DSB | endoplasmic reticulum | - | - | -
YCL035C DSB ERAD misfold sec Kar2p complex | 3 H2O + 3 ATP + YCL035C_DSB → 3 H+ + 3 phosphate + 3 ADP + YCL035C_DSB_misf | endoplasmic reticulum | - | - | -
YCL035C DSB ERAD2A sec Pdi1p complex | 2 glutathione + YCL035C_DSB_misf → 2 H+ + glutathione disulfide + YCL035C_DSB_misf_G1 | endoplasmic reticulum | - | - | -
YCL035C_DSB_ER no real function3 | YCL035C_DSB_misf_G1 → YCL035C_DSB_misf_G2 | endoplasmic reticulum | - | - | -
YCL035C_DSB_ER no real function4 | YCL035C_DSB_misf_G2 → YCL035C_DSB_misf_G3 | endoplasmic reticulum | - | - | -
YCL035C DSB GPImisfoldII | YCL035C_DSB_misf_G3 → YCL035C_DSB_misf_G4 | endoplasmic reticulum | - | - | -
YCL035C_DSB_Survaliancecplx formation of misfoled protein_Yos9p_Hrd3p_Hrd1p_Usa1p_Der1p | YCL035C_DSB_misf_G4 → YCL035C_DSB_misf_G5 | endoplasmic reticulum | - | - | -
YCL035C DSB cycle accumulation sec pdi1p ero1p complex | 10 oxygen + 20 glutathione + YCL035C_DSB_misf → 10 glutathione disulfide + 10 hydrogen peroxide + YCL035C_DSB_misf2 | endoplasmic reticulum | - | - | -
YCL035C DSB cycle accumulation sec acc kar2p complex | 30 H2O + 30 ATP + YCL035C_DSB_misf2 → 30 H+ + 30 phosphate + 30 ADP + YCL035C_DSB_misfolding_acc | endoplasmic reticulum | - | - | -
YCL035C_DSB_s_COPII_normal_ERGL1A_sec_Sec12p_Sar1p_Sec23p_Sec24p_Erv29p_Bet1p_Bos1p_complex Pre budding complex forming for soluble proteins | H2O + GTP + YCL035C_DSB → H+ + phosphate + GDP + YCL035C_DSB_COP_coated | endoplasmic reticulum | - | - | -
PDI reoxidation ERO1 | oxygen + PDI → PDI-ox + hydrogen peroxide | endoplasmic reticulum | - | PDI1 and ERO1 and IRE1 | -
PDI reoxidation GSSG | 2 glutathione + PDI-ox → glutathione disulfide + PDI | endoplasmic reticulum | - | PDI1 | -
YCL043C_DSB_PDI_II_PDI1_ERV2_Ero1p_complex Formation of folding complex with Kar2ATP and disulfide bond formation | 2 PDI-ox + YCL043C_Kar2ATPcplx → 2 PDI + YCL043C_DSB | endoplasmic reticulum | - | - | -
YCR083W_DSB_PDI_II_PDI1_ERV2_Ero1p_complex Formation of folding complex with Kar2ATP and disulfide bond formation | PDI-ox + YCR083W_Kar2ATPcplx → PDI + YCR083W_DSB | endoplasmic reticulum | - | - | -
YCR083W DSB ERAD misfold sec Kar2p complex | 3 H2O + 3 ATP + YCR083W_DSB → 3 H+ + 3 phosphate + 3 ADP + YCR083W_DSB_misf | endoplasmic reticulum | - | - | -
YCR083W DSB ERAD2A sec Pdi1p complex | 2 glutathione + YCR083W_DSB_misf → 2 H+ + glutathione disulfide + YCR083W_DSB_misf_G1 | endoplasmic reticulum | - | - | -
YCR083W_DSB_ER no real function3 | YCR083W_DSB_misf_G1 → YCR083W_DSB_misf_G2 | endoplasmic reticulum | - | - | -
YCR083W_DSB_ER no real function4 | YCR083W_DSB_misf_G2 → YCR083W_DSB_misf_G3 | endoplasmic reticulum | - | - | -
YCR083W DSB GPImisfoldII | YCR083W_DSB_misf_G3 → YCR083W_DSB_misf_G4 | endoplasmic reticulum | - | - | -
YCR083W_DSB_Survaliancecplx formation of misfoled protein_Yos9p_Hrd3p_Hrd1p_Usa1p_Der1p | YCR083W_DSB_misf_G4 → YCR083W_DSB_misf_G5 | endoplasmic reticulum | - | - | -
YCR083W DSB cycle accumulation sec pdi1p ero1p complex | 10 oxygen + 20 glutathione + YCR083W_DSB_misf → 10 glutathione disulfide + 10 hydrogen peroxide + YCR083W_DSB_misf2 | endoplasmic reticulum | - | - | -
YCR083W DSB cycle accumulation sec acc kar2p complex | 30 H2O + 30 ATP + YCR083W_DSB_misf2 → 30 H+ + 30 phosphate + 30 ADP + YCR083W_DSB_misfolding_acc | endoplasmic reticulum | - | - | -
YCR083W_DSB_s_COPII_normal_ERGL1A_sec_Sec12p_Sar1p_Sec23p_Sec24p_Erv29p_Bet1p_Bos1p_complex Pre budding complex forming for soluble proteins | H2O + GTP + YCR083W_DSB → H+ + phosphate + GDP + YCR083W_DSB_COP_coated | endoplasmic reticulum | - | - | -
YDR044W_DSB_PDI_II_PDI1_ERV2_Ero1p_complex Formation of folding complex with Kar2ATP and disulfide bond formation | PDI-ox + YDR044W_Kar2ATPcplx → PDI + YDR044W_DSB | endoplasmic reticulum | - | - | -
YDR044W DSB ERAD misfold sec Kar2p complex | 8 H2O + 8 ATP + YDR044W_DSB → 8 H+ + 8 phosphate + 8 ADP + YDR044W_DSB_misf | endoplasmic reticulum | - | - | -
YDR044W DSB ERAD2A sec Pdi1p complex | 2 glutathione + YDR044W_DSB_misf → 2 H+ + glutathione disulfide + YDR044W_DSB_misf_G1 | endoplasmic reticulum | - | - | -
YDR044W_DSB_ER no real function3 | YDR044W_DSB_misf_G1 → YDR044W_DSB_misf_G2 | endoplasmic reticulum | - | - | -
YDR044W_DSB_ER no real function4 | YDR044W_DSB_misf_G2 → YDR044W_DSB_misf_G3 | endoplasmic reticulum | - | - | -
YDR044W DSB GPImisfoldII | YDR044W_DSB_misf_G3 → YDR044W_DSB_misf_G4 | endoplasmic reticulum | - | - | -
YDR044W_DSB_Survaliancecplx formation of misfoled protein_Yos9p_Hrd3p_Hrd1p_Usa1p_Der1p | YDR044W_DSB_misf_G4 → YDR044W_DSB_misf_G5 | endoplasmic reticulum | - | - | -
YDR044W DSB cycle accumulation sec pdi1p ero1p complex | 10 oxygen + 20 glutathione + YDR044W_DSB_misf → 10 glutathione disulfide + 10 hydrogen peroxide + YDR044W_DSB_misf2 | endoplasmic reticulum | - | - | -
YDR044W DSB cycle accumulation sec acc kar2p complex | 80 H2O + 80 ATP + YDR044W_DSB_misf2 → 80 H+ + 80 phosphate + 80 ADP + YDR044W_DSB_misfolding_acc | endoplasmic reticulum | - | - | -
YDR044W_DSB_s_COPII_normal_ERGL1A_sec_Sec12p_Sar1p_Sec23p_Sec24p_Erv29p_Bet1p_Bos1p_complex Pre budding complex forming for soluble proteins | H2O + GTP + YDR044W_DSB → H+ + phosphate + GDP + YDR044W_DSB_COP_coated | endoplasmic reticulum | - | - | -
YDR353W_DSB_PDI_II_PDI1_ERV2_Ero1p_complex Formation of folding complex with Kar2ATP and disulfide bond formation | PDI-ox + YDR353W_Kar2ATPcplx → PDI + YDR353W_DSB | endoplasmic reticulum | - | - | -
YDR353W DSB ERAD misfold sec Kar2p complex | 8 H2O + 8 ATP + YDR353W_DSB → 8 H+ + 8 phosphate + 8 ADP + YDR353W_DSB_misf | endoplasmic reticulum | - | - | -
YDR353W DSB ERAD2A sec Pdi1p complex | 2 glutathione + YDR353W_DSB_misf → 2 H+ + glutathione disulfide + YDR353W_DSB_misf_G1 | endoplasmic reticulum | - | - | -
YDR353W_DSB_ER no real function3 | YDR353W_DSB_misf_G1 → YDR353W_DSB_misf_G2 | endoplasmic reticulum | - | - | -
YDR353W_DSB_ER no real function4 | YDR353W_DSB_misf_G2 → YDR353W_DSB_misf_G3 | endoplasmic reticulum | - | - | -
YDR353W DSB GPImisfoldII | YDR353W_DSB_misf_G3 → YDR353W_DSB_misf_G4 | endoplasmic reticulum | - | - | -
YDR353W_DSB_Survaliancecplx formation of misfoled protein_Yos9p_Hrd3p_Hrd1p_Usa1p_Der1p | YDR353W_DSB_misf_G4 → YDR353W_DSB_misf_G5 | endoplasmic reticulum | - | - | -
YDR353W DSB cycle accumulation sec pdi1p ero1p complex | 10 oxygen + 20 glutathione + YDR353W_DSB_misf → 10 glutathione disulfide + 10 hydrogen peroxide + YDR353W_DSB_misf2 | endoplasmic reticulum | - | - | -
YDR353W DSB cycle accumulation sec acc kar2p complex | 80 H2O + 80 ATP + YDR353W_DSB_misf2 → 80 H+ + 80 phosphate + 80 ADP + YDR353W_DSB_misfolding_acc | endoplasmic reticulum | - | - | -
YDR353W_DSB_s_COPII_normal_ERGL1A_sec_Sec12p_Sar1p_Sec23p_Sec24p_Erv29p_Bet1p_Bos1p_complex Pre budding complex forming for soluble proteins | H2O + GTP + YDR353W_DSB → H+ + phosphate + GDP + YDR353W_DSB_COP_coated | endoplasmic reticulum | - | - | -
YDR453C_DSB_PDI_II_PDI1_ERV2_Ero1p_complex Formation of folding complex with Kar2ATP and disulfide bond formation | 2 PDI-ox + YDR453C_Kar2ATPcplx → 2 PDI + YDR453C_DSB | endoplasmic reticulum | - | - | -
YDR453C DSB ERAD misfold sec Kar2p complex | 5 H2O + 5 ATP + YDR453C_DSB → 5 H+ + 5 phosphate + 5 ADP + YDR453C_DSB_misf | endoplasmic reticulum | - | - | -
YDR453C DSB ERAD2A sec Pdi1p complex | 4 glutathione + YDR453C_DSB_misf → 4 H+ + 2 glutathione disulfide + YDR453C_DSB_misf_G1 | endoplasmic reticulum | - | - | -
YDR453C_DSB_ER no real function3 | YDR453C_DSB_misf_G1 → YDR453C_DSB_misf_G2 | endoplasmic reticulum | - | - | -
YDR453C_DSB_ER no real function4 | YDR453C_DSB_misf_G2 → YDR453C_DSB_misf_G3 | endoplasmic reticulum | - | - | -
YDR453C DSB GPImisfoldII | YDR453C_DSB_misf_G3 → YDR453C_DSB_misf_G4 | endoplasmic reticulum | - | - | -
YDR453C_DSB_Survaliancecplx formation of misfoled protein_Yos9p_Hrd3p_Hrd1p_Usa1p_Der1p | YDR453C_DSB_misf_G4 → YDR453C_DSB_misf_G5 | endoplasmic reticulum | - | - | -
YDR453C DSB cycle accumulation sec pdi1p ero1p complex | 20 oxygen + 40 glutathione + YDR453C_DSB_misf → 20 glutathione disulfide + 20 hydrogen peroxide + YDR453C_DSB_misf2 | endoplasmic reticulum | - | - | -
YDR453C DSB cycle accumulation sec acc kar2p complex | 50 H2O + 50 ATP + YDR453C_DSB_misf2 → 50 H+ + 50 phosphate + 50 ADP + YDR453C_DSB_misfolding_acc | endoplasmic reticulum | - | - | -
YDR453C_DSB_s_COPII_normal_ERGL1A_sec_Sec12p_Sar1p_Sec23p_Sec24p_Erv29p_Bet1p_Bos1p_complex Pre budding complex forming for soluble proteins | H2O + GTP + YDR453C_DSB → H+ + phosphate + GDP + YDR453C_DSB_COP_coated | endoplasmic reticulum | - | - | -
YDR513W_DSB_PDI_II_PDI1_ERV2_Ero1p_complex Formation of folding complex with Kar2ATP and disulfide bond formation | PDI-ox + YDR513W_Kar2ATPcplx → PDI + YDR513W_DSB | endoplasmic reticulum | - | - | -
YDR513W DSB ERAD misfold sec Kar2p complex | 4 H2O + 4 ATP + YDR513W_DSB → 4 H+ + 4 phosphate + 4 ADP + YDR513W_DSB_misf | endoplasmic reticulum | - | - | -
YDR513W DSB ERAD2A sec Pdi1p complex | 2 glutathione + YDR513W_DSB_misf → 2 H+ + glutathione disulfide + YDR513W_DSB_misf_G1 | endoplasmic reticulum | - | - | -
YDR513W_DSB_ER no real function3 | YDR513W_DSB_misf_G1 → YDR513W_DSB_misf_G2 | endoplasmic reticulum | - | - | -
YDR513W_DSB_ER no real function4 | YDR513W_DSB_misf_G2 → YDR513W_DSB_misf_G3 | endoplasmic reticulum | - | - | -
YDR513W DSB GPImisfoldII | YDR513W_DSB_misf_G3 → YDR513W_DSB_misf_G4 | endoplasmic reticulum | - | - | -
YDR513W_DSB_Survaliancecplx formation of misfoled protein_Yos9p_Hrd3p_Hrd1p_Usa1p_Der1p | YDR513W_DSB_misf_G4 → YDR513W_DSB_misf_G5 | endoplasmic reticulum | - | - | -
YDR513W DSB cycle accumulation sec pdi1p ero1p complex | 10 oxygen + 20 glutathione + YDR513W_DSB_misf → 10 glutathione disulfide + 10 hydrogen peroxide + YDR513W_DSB_misf2 | endoplasmic reticulum | - | - | -
YDR513W DSB cycle accumulation sec acc kar2p complex | 40 H2O + 40 ATP + YDR513W_DSB_misf2 → 40 H+ + 40 phosphate + 40 ADP + YDR513W_DSB_misfolding_acc | endoplasmic reticulum | - | - | -
YDR513W_DSB_s_COPII_normal_ERGL1A_sec_Sec12p_Sar1p_Sec23p_Sec24p_Erv29p_Bet1p_Bos1p_complex Pre budding complex forming for soluble proteins | H2O + GTP + YDR513W_DSB → H+ + phosphate + GDP + YDR513W_DSB_COP_coated | endoplasmic reticulum | - | - | -
YEL024W_DSB_PDI_II_PDI1_ERV2_Ero1p_complex Formation of folding complex with Kar2ATP and disulfide bond formation | PDI-ox + YEL024W_Kar2ATPcplx → PDI + YEL024W_DSB | endoplasmic reticulum | - | - | -
YEL024W DSB ERAD misfold sec Kar2p complex | 5 H2O + 5 ATP + YEL024W_DSB → 5 H+ + 5 phosphate + 5 ADP + YEL024W_DSB_misf | endoplasmic reticulum | - | - | -
YEL024W DSB ERAD2A sec Pdi1p complex | 2 glutathione + YEL024W_DSB_misf → 2 H+ + glutathione disulfide + YEL024W_DSB_misf_G1 | endoplasmic reticulum | - | - | -
YEL024W_DSB_ER no real function3 | YEL024W_DSB_misf_G1 → YEL024W_DSB_misf_G2 | endoplasmic reticulum | - | - | -
YEL024W_DSB_ER no real function4 | YEL024W_DSB_misf_G2 → YEL024W_DSB_misf_G3 | endoplasmic reticulum | - | - | -
YEL024W DSB GPImisfoldII | YEL024W_DSB_misf_G3 → YEL024W_DSB_misf_G4 | endoplasmic reticulum | - | - | -
YEL024W_DSB_Survaliancecplx formation of misfoled protein_Yos9p_Hrd3p_Hrd1p_Usa1p_Der1p | YEL024W_DSB_misf_G4 → YEL024W_DSB_misf_G5 | endoplasmic reticulum | - | - | -
YEL024W DSB cycle accumulation sec pdi1p ero1p complex | 10 oxygen + 20 glutathione + YEL024W_DSB_misf → 10 glutathione disulfide + 10 hydrogen peroxide + YEL024W_DSB_misf2 | endoplasmic reticulum | - | - | -
YEL024W DSB cycle accumulation sec acc kar2p complex | 50 H2O + 50 ATP + YEL024W_DSB_misf2 → 50 H+ + 50 phosphate + 50 ADP + YEL024W_DSB_misfolding_acc | endoplasmic reticulum | - | - | -
YEL024W_DSB_s_COPII_normal_ERGL1A_sec_Sec12p_Sar1p_Sec23p_Sec24p_Erv29p_Bet1p_Bos1p_complex Pre budding complex forming for soluble proteins | H2O + GTP + YEL024W_DSB → H+ + phosphate + GDP + YEL024W_DSB_COP_coated | endoplasmic reticulum | - | - | -
YER070W_DSB_PDI_II_PDI1_ERV2_Ero1p_complex Formation of folding complex with Kar2ATP and disulfide bond formation | PDI-ox + YER070W_Kar2ATPcplx → PDI + YER070W_DSB | endoplasmic reticulum | - | - | -
YER070W DSB ERAD misfold sec Kar2p complex | 22 H2O + 22 ATP + YER070W_DSB → 22 H+ + 22 phosphate + 22 ADP + YER070W_DSB_misf | endoplasmic reticulum | - | - | -
YER070W DSB ERAD2A sec Pdi1p complex | 2 glutathione + YER070W_DSB_misf → 2 H+ + glutathione disulfide + YER070W_DSB_misf_G1 | endoplasmic reticulum | - | - | -
YER070W_DSB_ER no real function3 | YER070W_DSB_misf_G1 → YER070W_DSB_misf_G2 | endoplasmic reticulum | - | - | -
YER070W_DSB_ER no real function4 | YER070W_DSB_misf_G2 → YER070W_DSB_misf_G3 | endoplasmic reticulum | - | - | -
YER070W DSB GPImisfoldII | YER070W_DSB_misf_G3 → YER070W_DSB_misf_G4 | endoplasmic reticulum | - | - | -
YER070W_DSB_Survaliancecplx formation of misfoled protein_Yos9p_Hrd3p_Hrd1p_Usa1p_Der1p | YER070W_DSB_misf_G4 → YER070W_DSB_misf_G5 | endoplasmic reticulum | - | - | -
YER070W DSB cycle accumulation sec pdi1p ero1p complex | 10 oxygen + 20 glutathione + YER070W_DSB_misf → 10 glutathione disulfide + 10 hydrogen peroxide + YER070W_DSB_misf2 | endoplasmic reticulum | - | - | -
YER070W DSB cycle accumulation sec acc kar2p complex | 220 H2O + 220 ATP + YER070W_DSB_misf2 → 220 H+ + 220 phosphate + 220 ADP + YER070W_DSB_misfolding_acc | endoplasmic reticulum | - | - | -
YER070W_DSB_s_COPII_normal_ERGL1A_sec_Sec12p_Sar1p_Sec23p_Sec24p_Erv29p_Bet1p_Bos1p_complex Pre budding complex forming for soluble proteins | H2O + GTP + YER070W_DSB → H+ + phosphate + GDP + YER070W_DSB_COP_coated | endoplasmic reticulum | - | - | -
YFL018C_DSB_PDI_II_PDI1_ERV2_Ero1p_complex Formation of folding complex with Kar2ATP and disulfide bond formation | PDI-ox + YFL018C_Kar2ATPcplx → PDI + YFL018C_DSB | endoplasmic reticulum | - | - | -
YFL018C DSB ERAD misfold sec Kar2p complex | 13 H2O + 13 ATP + YFL018C_DSB → 13 H+ + 13 phosphate + 13 ADP + YFL018C_DSB_misf | endoplasmic reticulum | - | - | -
YFL018C DSB ERAD2A sec Pdi1p complex | 2 glutathione + YFL018C_DSB_misf → 2 H+ + glutathione disulfide + YFL018C_DSB_misf_G1 | endoplasmic reticulum | - | - | -
YFL018C_DSB_ER no real function3 | YFL018C_DSB_misf_G1 → YFL018C_DSB_misf_G2 | endoplasmic reticulum | - | - | -
YFL018C_DSB_ER no real function4 | YFL018C_DSB_misf_G2 → YFL018C_DSB_misf_G3 | endoplasmic reticulum | - | - | -
YFL018C DSB GPImisfoldII | YFL018C_DSB_misf_G3 → YFL018C_DSB_misf_G4 | endoplasmic reticulum | - | - | -
YFL018C_DSB_Survaliancecplx formation of misfoled protein_Yos9p_Hrd3p_Hrd1p_Usa1p_Der1p | YFL018C_DSB_misf_G4 → YFL018C_DSB_misf_G5 | endoplasmic reticulum | - | - | -
YFL018C DSB cycle accumulation sec pdi1p ero1p complex | 10 oxygen + 20 glutathione + YFL018C_DSB_misf → 10 glutathione disulfide + 10 hydrogen peroxide + YFL018C_DSB_misf2 | endoplasmic reticulum | - | - | -
YFL018C DSB cycle accumulation sec acc kar2p complex | 130 H2O + 130 ATP + YFL018C_DSB_misf2 → 130 H+ + 130 phosphate + 130 ADP + YFL018C_DSB_misfolding_acc | endoplasmic reticulum | - | - | -
YFL018C_DSB_s_COPII_normal_ERGL1A_sec_Sec12p_Sar1p_Sec23p_Sec24p_Erv29p_Bet1p_Bos1p_complex Pre budding complex forming for soluble proteins | H2O + GTP + YFL018C_DSB → H+ + phosphate + GDP + YFL018C_DSB_COP_coated | endoplasmic reticulum | - | - | -
YGR209C_DSB_PDI_II_PDI1_ERV2_Ero1p_complex Formation of folding complex with Kar2ATP and disulfide bond formation | PDI-ox + YGR209C_Kar2ATPcplx → PDI + YGR209C_DSB | endoplasmic reticulum | - | - | -
YGR209C DSB ERAD misfold sec Kar2p complex | 3 H2O + 3 ATP + YGR209C_DSB → 3 H+ + 3 phosphate + 3 ADP + YGR209C_DSB_misf | endoplasmic reticulum | - | - | -
YGR209C DSB ERAD2A sec Pdi1p complex | 2 glutathione + YGR209C_DSB_misf → 2 H+ + glutathione disulfide + YGR209C_DSB_misf_G1 | endoplasmic reticulum | - | - | -
YGR209C_DSB_ER no real function3 | YGR209C_DSB_misf_G1 → YGR209C_DSB_misf_G2 | endoplasmic reticulum | - | - | -
YGR209C_DSB_ER no real function4 | YGR209C_DSB_misf_G2 → YGR209C_DSB_misf_G3 | endoplasmic reticulum | - | - | -
YGR209C DSB GPImisfoldII | YGR209C_DSB_misf_G3 → YGR209C_DSB_misf_G4 | endoplasmic reticulum | - | - | -
YGR209C_DSB_Survaliancecplx formation of misfoled protein_Yos9p_Hrd3p_Hrd1p_Usa1p_Der1p | YGR209C_DSB_misf_G4 → YGR209C_DSB_misf_G5 | endoplasmic reticulum | - | - | -
YGR209C DSB cycle accumulation sec pdi1p ero1p complex | 10 oxygen + 20 glutathione + YGR209C_DSB_misf → 10 glutathione disulfide + 10 hydrogen peroxide + YGR209C_DSB_misf2 | endoplasmic reticulum | - | - | -
YGR209C DSB cycle accumulation sec acc kar2p complex | 30 H2O + 30 ATP + YGR209C_DSB_misf2 → 30 H+ + 30 phosphate + 30 ADP + YGR209C_DSB_misfolding_acc | endoplasmic reticulum | - | - | -
YGR209C_DSB_s_COPII_normal_ERGL1A_sec_Sec12p_Sar1p_Sec23p_Sec24p_Erv29p_Bet1p_Bos1p_complex Pre budding complex forming for soluble proteins | H2O + GTP + YGR209C_DSB → H+ + phosphate + GDP + YGR209C_DSB_COP_coated | endoplasmic reticulum | - | - | -
YHR106W_DSB_PDI_II_PDI1_ERV2_Ero1p_complex Formation of folding complex with Kar2ATP and disulfide bond formation | PDI-ox + YHR106W_Kar2ATPcplx → PDI + YHR106W_DSB | endoplasmic reticulum | - | - | -
YHR106W DSB ERAD misfold sec Kar2p complex | 9 H2O + 9 ATP + YHR106W_DSB → 9 H+ + 9 phosphate + 9 ADP + YHR106W_DSB_misf | endoplasmic reticulum | - | - | -
YHR106W DSB ERAD2A sec Pdi1p complex | 2 glutathione + YHR106W_DSB_misf → 2 H+ + glutathione disulfide + YHR106W_DSB_misf_G1 | endoplasmic reticulum | - | - | -
YHR106W_DSB_ER no real function3 | YHR106W_DSB_misf_G1 → YHR106W_DSB_misf_G2 | endoplasmic reticulum | - | - | -
YHR106W_DSB_ER no real function4 | YHR106W_DSB_misf_G2 → YHR106W_DSB_misf_G3 | endoplasmic reticulum | - | - | -
YHR106W DSB GPImisfoldII | YHR106W_DSB_misf_G3 → YHR106W_DSB_misf_G4 | endoplasmic reticulum | - | - | -
YHR106W_DSB_Survaliancecplx formation of misfoled protein_Yos9p_Hrd3p_Hrd1p_Usa1p_Der1p | YHR106W_DSB_misf_G4 → YHR106W_DSB_misf_G5 | endoplasmic reticulum | - | - | -
YHR106W DSB cycle accumulation sec pdi1p ero1p complex | 10 oxygen + 20 glutathione + YHR106W_DSB_misf → 10 glutathione disulfide + 10 hydrogen peroxide + YHR106W_DSB_misf2 | endoplasmic reticulum | - | - | -
YHR106W DSB cycle accumulation sec acc kar2p complex | 90 H2O + 90 ATP + YHR106W_DSB_misf2 → 90 H+ + 90 phosphate + 90 ADP + YHR106W_DSB_misfolding_acc | endoplasmic reticulum | - | - | -
YHR106W_DSB_s_COPII_normal_ERGL1A_sec_Sec12p_Sar1p_Sec23p_Sec24p_Erv29p_Bet1p_Bos1p_complex Pre budding complex forming for soluble proteins | H2O + GTP + YHR106W_DSB → H+ + phosphate + GDP + YHR106W_DSB_COP_coated | endoplasmic reticulum | - | - | -
YIL010W_DSB_PDI_II_PDI1_ERV2_Ero1p_complex Formation of folding complex with Kar2ATP and disulfide bond formation | PDI-ox + YIL010W_Kar2ATPcplx → PDI + YIL010W_DSB | endoplasmic reticulum | - | - | -
YIL010W DSB ERAD misfold sec Kar2p complex | 5 H2O + 5 ATP + YIL010W_DSB → 5 H+ + 5 phosphate + 5 ADP + YIL010W_DSB_misf | endoplasmic reticulum | - | - | -
YIL010W DSB ERAD2A sec Pdi1p complex | 2 glutathione + YIL010W_DSB_misf → 2 H+ + glutathione disulfide + YIL010W_DSB_misf_G1 | endoplasmic reticulum | - | - | -
YIL010W_DSB_ER no real function3 | YIL010W_DSB_misf_G1 → YIL010W_DSB_misf_G2 | endoplasmic reticulum | - | - | -
YIL010W_DSB_ER no real function4 | YIL010W_DSB_misf_G2 → YIL010W_DSB_misf_G3 | endoplasmic reticulum | - | - | -
YIL010W DSB GPImisfoldII | YIL010W_DSB_misf_G3 → YIL010W_DSB_misf_G4 | endoplasmic reticulum | - | - | -
YIL010W_DSB_Survaliancecplx formation of misfoled protein_Yos9p_Hrd3p_Hrd1p_Usa1p_Der1p | YIL010W_DSB_misf_G4 → YIL010W_DSB_misf_G5 | endoplasmic reticulum | - | - | -
YIL010W DSB cycle accumulation sec pdi1p ero1p complex | 10 oxygen + 20 glutathione + YIL010W_DSB_misf → 10 glutathione disulfide + 10 hydrogen peroxide + YIL010W_DSB_misf2 | endoplasmic reticulum | - | - | -
YIL010W DSB cycle accumulation sec acc kar2p complex | 50 H2O + 50 ATP + YIL010W_DSB_misf2 → 50 H+ + 50 phosphate + 50 ADP + YIL010W_DSB_misfolding_acc | endoplasmic reticulum | - | - | -
YIL010W_DSB_s_COPII_normal_ERGL1A_sec_Sec12p_Sar1p_Sec23p_Sec24p_Erv29p_Bet1p_Bos1p_complex Pre budding complex forming for soluble proteins | H2O + GTP + YIL010W_DSB → H+ + phosphate + GDP + YIL010W_DSB_COP_coated | endoplasmic reticulum | - | - | -
YIL066C_DSB_PDI_II_PDI1_ERV2_Ero1p_complex Formation of folding complex with Kar2ATP and disulfide bond formation | PDI-ox + YIL066C_Kar2ATPcplx → PDI + YIL066C_DSB | endoplasmic reticulum | - | - | -
YIL066C DSB ERAD misfold sec Kar2p complex | 22 H2O + 22 ATP + YIL066C_DSB → 22 H+ + 22 phosphate + 22 ADP + YIL066C_DSB_misf | endoplasmic reticulum | - | - | -
YIL066C DSB ERAD2A sec Pdi1p complex | 2 glutathione + YIL066C_DSB_misf → 2 H+ + glutathione disulfide + YIL066C_DSB_misf_G1 | endoplasmic reticulum | - | - | -
YIL066C_DSB_ER no real function3 | YIL066C_DSB_misf_G1 → YIL066C_DSB_misf_G2 | endoplasmic reticulum | - | - | -
YIL066C_DSB_ER no real function4 | YIL066C_DSB_misf_G2 → YIL066C_DSB_misf_G3 | endoplasmic reticulum | - | - | -
YIL066C DSB GPImisfoldII | YIL066C_DSB_misf_G3 → YIL066C_DSB_misf_G4 | endoplasmic reticulum | - | - | -
YIL066C_DSB_Survaliancecplx formation of misfoled protein_Yos9p_Hrd3p_Hrd1p_Usa1p_Der1p | YIL066C_DSB_misf_G4 → YIL066C_DSB_misf_G5 | endoplasmic reticulum | - | - | -
YIL066C DSB cycle accumulation sec pdi1p ero1p complex | 10 oxygen + 20 glutathione + YIL066C_DSB_misf → 10 glutathione disulfide + 10 hydrogen peroxide + YIL066C_DSB_misf2 | endoplasmic reticulum | - | - | -
YIL066C DSB cycle accumulation sec acc kar2p complex | 220 H2O + 220 ATP + YIL066C_DSB_misf2 → 220 H+ + 220 phosphate + 220 ADP + YIL066C_DSB_misfolding_acc | endoplasmic reticulum | - | - | -
YIL066C_DSB_s_COPII_normal_ERGL1A_sec_Sec12p_Sar1p_Sec23p_Sec24p_Erv29p_Bet1p_Bos1p_complex Pre budding complex forming for soluble proteins | H2O + GTP + YIL066C_DSB → H+ + phosphate + GDP + YIL066C_DSB_COP_coated | endoplasmic reticulum | - | - | -
YIR037W_DSB_PDI_II_PDI1_ERV2_Ero1p_complex Formation of folding complex with Kar2ATP and disulfide bond formation | 2 PDI-ox + YIR037W_Kar2ATPcplx → 2 PDI + YIR037W_DSB | endoplasmic reticulum | - | - | -
YIR037W DSB ERAD misfold sec Kar2p complex | 4 H2O + 4 ATP + YIR037W_DSB → 4 H+ + 4 phosphate + 4 ADP + YIR037W_DSB_misf | endoplasmic reticulum | - | - | -
YIR037W DSB ERAD2A sec Pdi1p complex | 4 glutathione + YIR037W_DSB_misf → 4 H+ + 2 glutathione disulfide + YIR037W_DSB_misf_G1 | endoplasmic reticulum | - | - | -
YIR037W_DSB_ER no real function3 | YIR037W_DSB_misf_G1 → YIR037W_DSB_misf_G2 | endoplasmic reticulum | - | - | -
YIR037W_DSB_ER no real function4 | YIR037W_DSB_misf_G2 → YIR037W_DSB_misf_G3 | endoplasmic reticulum | - | - | -
YIR037W DSB GPImisfoldII | YIR037W_DSB_misf_G3 → YIR037W_DSB_misf_G4 | endoplasmic reticulum | - | - | -
YIR037W_DSB_Survaliancecplx formation of misfoled protein_Yos9p_Hrd3p_Hrd1p_Usa1p_Der1p | YIR037W_DSB_misf_G4 → YIR037W_DSB_misf_G5 | endoplasmic reticulum | - | - | -
YIR037W DSB cycle accumulation sec pdi1p ero1p complex | 20 oxygen + 40 glutathione + YIR037W_DSB_misf → 20 glutathione disulfide + 20 hydrogen peroxide + YIR037W_DSB_misf2 | endoplasmic reticulum | - | - | -
YIR037W DSB cycle accumulation sec acc kar2p complex | 40 H2O + 40 ATP + YIR037W_DSB_misf2 → 40 H+ + 40 phosphate + 40 ADP + YIR037W_DSB_misfolding_acc | endoplasmic reticulum | - | - | -
YIR037W_DSB_s_COPII_normal_ERGL1A_sec_Sec12p_Sar1p_Sec23p_Sec24p_Erv29p_Bet1p_Bos1p_complex Pre budding complex forming for soluble proteins | H2O + GTP + YIR037W_DSB → H+ + phosphate + GDP + YIR037W_DSB_COP_coated | endoplasmic reticulum | - | - | -
YJR104C_DSB_PDI_II_PDI1_ERV2_Ero1p_complex Formation of folding complex with Kar2ATP and disulfide bond formation | 2 PDI-ox + YJR104C_Kar2ATPcplx → 2 PDI + YJR104C_DSB | endoplasmic reticulum | - | - | -
YJR104C DSB ERAD misfold sec Kar2p complex | 4 H2O + 4 ATP + YJR104C_DSB → 4 H+ + 4 phosphate + 4 ADP + YJR104C_DSB_misf | endoplasmic reticulum | - | - | -
YJR104C DSB ERAD2A sec Pdi1p complex | 4 glutathione + YJR104C_DSB_misf → 4 H+ + 2 glutathione disulfide + YJR104C_DSB_misf_G1 | endoplasmic reticulum | - | - | -
YJR104C_DSB_ER no real function3 | YJR104C_DSB_misf_G1 → YJR104C_DSB_misf_G2 | endoplasmic reticulum | - | - | -
YJR104C_DSB_ER no real function4 | YJR104C_DSB_misf_G2 → YJR104C_DSB_misf_G3 | endoplasmic reticulum | - | - | -
YJR104C DSB GPImisfoldII | YJR104C_DSB_misf_G3 → YJR104C_DSB_misf_G4 | endoplasmic reticulum | - | - | -
YJR104C_DSB_Survaliancecplx formation of misfoled protein_Yos9p_Hrd3p_Hrd1p_Usa1p_Der1p | YJR104C_DSB_misf_G4 → YJR104C_DSB_misf_G5 | endoplasmic reticulum | - | - | -
YJR104C DSB cycle accumulation sec pdi1p ero1p complex | 20 oxygen + 40 glutathione + YJR104C_DSB_misf → 20 glutathione disulfide + 20 hydrogen peroxide + YJR104C_DSB_misf2 | endoplasmic reticulum | - | - | -
YJR104C DSB cycle accumulation sec acc kar2p complex | 40 H2O + 40 ATP + YJR104C_DSB_misf2 → 40 H+ + 40 phosphate + 40 ADP + YJR104C_DSB_misfolding_acc | endoplasmic reticulum | - | - | -
YJR104C_DSB_s_COPII_normal_ERGL1A_sec_Sec12p_Sar1p_Sec23p_Sec24p_Erv29p_Bet1p_Bos1p_complex Pre budding complex forming for soluble proteins | H2O + GTP + YJR104C_DSB → H+ + phosphate + GDP + YJR104C_DSB_COP_coated | endoplasmic reticulum | - | - | -
YJR131W_DSB_PDI_II_PDI1_ERV2_Ero1p_complex Formation of folding complex with Kar2ATP and disulfide bond formation | 2 PDI-ox + YJR131W_Kar2ATPcplx → 2 PDI + YJR131W_DSB | endoplasmic reticulum | - | - | -